KBase model GCF_000145615.1: Arginine and proline metabolism
Organism: Thermoanaerobacterium thermosaccharolyticum DSM 571
15 reactions and 12 genes.
The model file names no subsystems; reactions are grouped by the subsystem or pathway that their identifiers have in BiGG, VMH, KEGG or MetaCyc, so a group may be only a fragment of its pathway.

1. L-Arginine iminohydrolase, EC 3.5.3.6
   H2O + L-Arginine → NH3 + Citrulline  (cytosol)
   Genes: TTHE_RS00470

2. N2-Acetyl-L-ornithine:2-oxoglutarate aminotransferase, EC 2.6.1.11
   2-Oxoglutarate + N-Acetylornithine ⇌ L-Glutamate + 2-Acetamido-5-oxopentanoate  (cytosol)
   Genes: TTHE_RS01205

3. ATP:L-glutamate 5-phosphotransferase, EC 2.7.2.11
   ATP + L-Glutamate ⇌ ADP + L-Glutamyl 5-phosphate  (cytosol)
   Genes: proB [TTHE_RS06410]

4. L-glutamate-5-semialdehyde:NADP+ 5-oxidoreductase (phosphorylating), EC 1.2.1.41
   NADPH + H+ + L-Glutamyl 5-phosphate → NADP + Phosphate + L-Glutamate5-semialdehyde  (cytosol)
   Genes: TTHE_RS06415

5. L-glutamate 5-semialdehyde dehydratase (spontaneous)
   L-Glutamate5-semialdehyde → H2O + H+ + 1-Pyrroline-5-carboxylate  (cytosol)

6. L-Proline:NADP+ 5-oxidoreductase, EC 1.5.1.2
   NADP + L-Proline ⇌ NADPH + 2 H+ + 1-Pyrroline-5-carboxylate  (cytosol)
   Genes: proC [TTHE_RS06810]

7. L-Proline:NAD+ 5-oxidoreductase, EC 1.5.1.2
   NAD + L-Proline ⇌ NADH + 2 H+ + 1-Pyrroline-5-carboxylate  (cytosol)
   Genes: proC [TTHE_RS06810]

8. Acetyl-CoA:L-glutamate N-acetyltransferase, EC 2.3.1.1
   Acetyl-CoA + L-Glutamate → CoA + H+ + N-Acetyl-L-glutamate  (cytosol)
   Genes: argJ [TTHE_RS01195]

9. N2-Acetyl-L-ornithine:L-glutamate N-acetyltransferase, EC 2.3.1.35
   L-Glutamate + N-Acetylornithine ⇌ Ornithine + N-Acetyl-L-glutamate  (cytosol)
   Genes: argJ [TTHE_RS01195]

10. Carbamoyl-phosphate:L-ornithine carbamoyltransferase, EC 2.1.3.3
   Ornithine + Carbamoylphosphate → Phosphate + H+ + Citrulline  (cytosol)
   Genes: argF [TTHE_RS10775]

11. L-ornithine carboxy-lyase (putrescine-forming), EC 4.1.1.17
   Ornithine + H+ → CO2 + Putrescine  (cytosol)

12. ATP:N-acetyl-L-glutamate 5-phosphotransferase, EC 2.7.2.8
   ATP + N-Acetyl-L-glutamate ⇌ ADP + n-acetylglutamyl-phosphate  (cytosol)
   Genes: argB [TTHE_RS01200]

13. N-acetyl-L-glutamate-5-semialdehyde:NADP+ 5-oxidoreductase (phosphrylating), EC 1.2.1.38
   NADPH + H+ + n-acetylglutamyl-phosphate → NADP + Phosphate + 2-Acetamido-5-oxopentanoate  (cytosol)
   Genes: argC [TTHE_RS01190]

14. L-arginine carboxy-lyase (agmatine-forming), EC 4.1.1.19
   L-Arginine + H+ → CO2 + Agmatine  (cytosol)
   Genes: TTHE_RS08010 and TTHE_RS01065

15. Agmatine amidinohydrolase, EC 3.5.3.11
   H2O + Agmatine → Urea + Putrescine  (cytosol)
   Genes: speB [TTHE_RS06705]

Genes: proB, argJ, TTHE_RS00470, TTHE_RS01205, TTHE_RS08010, TTHE_RS01065, argB, proC, speB, TTHE_RS06415, argC, argF